One subsystem of Cherry (AsaLap/PlantGEMs), a genome-scale metabolic model of an organism or community that the file does not name: 27 reactions and 26 genes.

- 2 Acetyl-CoA <=> Acetoacetyl-CoA + CoA_m in the mitochondrion. acetyl-CoA C-acyltransferase, putative / 3-ketoacyl-CoA thiolase, putative (EC 2.3.1.9), encoded by mRNA:PAV03_REGINAg0168521.
- 2 Acetyl-CoA <=> Acetoacetyl-CoA + CoA in the compartment p. acetyl-CoA C-acyltransferase, putative / 3-ketoacyl-CoA thiolase, putative (EC 2.3.1.9), encoded by mRNA:PAV03_REGINAg0168521.
- 2 Acetyl-CoA <=> CoA_x + Acetoacetyl-CoA in the compartment x. acetyl-CoA C-acyltransferase, putative / 3-ketoacyl-CoA thiolase, putative (EC 2.3.1.9), encoded by mRNA:PAV03_REGINAg0168521.
- (S)-3-Hydroxy-3-methylglutaryl-CoA <=> Acetoacetate + Acetyl-CoA in the cytosol. hydroxymethylglutaryl-CoA lyase, putative / 3-hydroxy-3-methylglutarate-CoA lyase, putative / HMG-CoA lyase, putative (EC 4.1.3.4), encoded by mRNA:PAV04_REGINAg0225611.
- 2 Acetyl-CoA <=> Acetoacetyl-CoA + CoA_c in the cytosol. acetyl-CoA C-acyltransferase, putative / 3-ketoacyl-CoA thiolase, putative (EC 2.3.1.16, 2.3.1.9), encoded by mRNA:PAV01_REGINAg0000441 or mRNA:PAV08_REGINAg0394171 or mRNA:PAV01_REGINAg0000441 or mRNA:PAV08_REGINAg0394171 or mRNA:PAV03_REGINAg0168521 or mRNA:PAV08_REGINAg0394171 or mRNA:PAV01_REGINAg0000441.
- 2-Methylacetoacetyl-CoA + CoA_c => Propanoyl-CoA + Acetyl-CoA in the cytosol. acetyl-CoA C-acyltransferase, putative / 3-ketoacyl-CoA thiolase, putative (EC 2.3.1.16), encoded by mRNA:PAV01_REGINAg0000441 or mRNA:PAV08_REGINAg0394171 or mRNA:PAV01_REGINAg0000441 or mRNA:PAV08_REGINAg0394171 or mRNA:PAV08_REGINAg0394171 or mRNA:PAV01_REGINAg0000441.
- (S)-Methylmalonate semialdehyde + CoA_c + NAD+ => Propanoyl-CoA + CO2_c + NADH + H+_c in the cytosol. methylmalonate-semialdehyde dehydrogenase, putative (EC 1.2.1.27), encoded by mRNA:PAV08_REGINAg0373641 or mRNA:PAV08_REGINAg0373581.
- (S)-3-Hydroxyisobutyrate + NAD+ <=> (S)-Methylmalonate semialdehyde + NADH + H+_c in the cytosol. 6-phosphogluconate dehydrogenase NAD-binding domain-containing protein (EC 1.1.1.35), encoded by mRNA:PAV01_REGINAg0018001 or mRNA:PAV01_REGINAg0018001.
- (S)-Methylmalonate semialdehyde + NAD+ + H2O_c => Methylmalonate + NADH in the cytosol. aldehyde dehydrogenase, mitochondrial (ALDH3) (EC 1.2.1.3), encoded by mRNA:PAV07_REGINAg0349501 or mRNA:PAV05_REGINAg0253161 or mRNA:PAV01_REGINAg0039491 or mRNA:PAV07_REGINAg0353961 or mRNA:PAV01_REGINAg0070611.
- S-(2-Methylpropanoyl)-dihydrolipoamide + CoA_c => 2-Methylpropanoyl-CoA + Dihydrolipoamide in the cytosol. branched chain alpha-keto acid dehydrogenase E2 subunit (din3) (EC 2.3.1.168), encoded by mRNA:PAV01_REGINAg0017931.
- S-(2-Methylbutanoyl)-dihydrolipoamide + CoA_c => 2-Methylbutanoyl-CoA + Dihydrolipoamide in the cytosol. branched chain alpha-keto acid dehydrogenase E2 subunit (din3) (EC 2.3.1.168), encoded by mRNA:PAV01_REGINAg0017931.
- S-(3-Methylbutanoyl)-dihydrolipoamide + CoA_c => 3-Methylbutanoyl-CoA + Dihydrolipoamide in the cytosol. branched chain alpha-keto acid dehydrogenase E2 subunit (din3) (EC 2.3.1.168), encoded by mRNA:PAV01_REGINAg0017931.
- 3-Methylbutanoyl-CoA + FAD => 3-Methylcrotonyl-CoA + FADH2 in the cytosol. acyl-CoA dehydrogenase-related (EC 1.3.99.10, 1.3.99.3), encoded by mRNA:PAV01_REGINAg0017501 or mRNA:PAV06_REGINAg0276051.
- 3-Hydroxyisovaleryl-CoA <=> 3-Methylcrotonyl-CoA + H2O_c in the cytosol. enoyl-CoA hydratase/isomerase family protein (EC 4.2.1.17), encoded by mRNA:PAV01_REGINAg0018001 or mRNA:PAV01_REGINAg0015491 or mRNA:PAV05_REGINAg0238161 or mRNA:PAV01_REGINAg0018001.
- ATP_c + 3-Methylcrotonyl-CoA + HCO3- => 3-Methylglutaconyl-CoA + ADP_c + Orthophosphate_c in the cytosol. methylcrotonyl-CoA carboxylase alpha chain, mitochondrial / 3-methylcrotonyl-CoA carboxylase 1 (MCCA) (EC 6.4.1.4), encoded by mRNA:PAV08_REGINAg0382001.
- 2-Methylbut-2-enoyl-CoA + H2O_c => (2S,3S)-3-Hydroxy-2-methylbutanoyl-CoA in the cytosol. enoyl-CoA hydratase/isomerase family protein (EC 4.2.1.17), encoded by mRNA:PAV01_REGINAg0018001 or mRNA:PAV01_REGINAg0015491 or mRNA:PAV05_REGINAg0238161 or mRNA:PAV01_REGINAg0018001.
- 2-Methylprop-2-enoyl-CoA + H2O_c => (S)-3-Hydroxyisobutyryl-CoA in the cytosol. enoyl-CoA hydratase/isomerase family protein (EC 4.2.1.17), encoded by mRNA:PAV01_REGINAg0018001 or mRNA:PAV01_REGINAg0015491 or mRNA:PAV05_REGINAg0238161 or mRNA:PAV01_REGINAg0018001.
- Lipoamide + 3-Methyl-2-oxobutanoic acid => S-(2-Methylpropanoyl)-dihydrolipoamide + CO2_c in the cytosol. 2-oxoisovalerate dehydrogenase, putative / 3-methyl-2-oxobutanoate dehydrogenase, putative / branched-chain alpha-keto acid dehydrogenase E1 alpha subunit, putative (EC 1.2.4.4, 2.3.1.-), encoded by mRNA:PAV04_REGINAg0225981.
- 4-Methyl-2-oxopentanoate + Lipoamide => S-(3-Methylbutanoyl)-dihydrolipoamide + CO2_c in the cytosol. 2-oxoisovalerate dehydrogenase, putative / 3-methyl-2-oxobutanoate dehydrogenase, putative / branched-chain alpha-keto acid dehydrogenase E1 alpha subunit, putative (EC 1.2.4.4), encoded by mRNA:PAV04_REGINAg0225981.
- L-Isoleucine + 2-Oxoglutarate_c => 3-Methyl-2-oxopentanoate + L-Glutamate_c in the cytosol. branched-chain amino acid aminotransferase (EC 2.6.1.42), encoded by mRNA:PAV08_REGINAg0386571 or mRNA:PAV01_REGINAg0060761 or mRNA:PAV08_REGINAg0386511 or mRNA:PAV08_REGINAg0386471 or mRNA:PAV01_REGINAg0060741 or mRNA:PAV08_REGINAg0386571 or mRNA:PAV08_REGINAg0386511 or mRNA:PAV08_REGINAg0386471 or mRNA:PAV06_REGINAg0295061 or mRNA:PAV01_REGINAg0060761 or mRNA:PAV01_REGINAg0060741 or mRNA:PAV08_REGINAg0386571 or mRNA:PAV08_REGINAg0386511 or mRNA:PAV08_REGINAg0386471 or mRNA:PAV01_REGINAg0060761 or mRNA:PAV01_REGINAg0060741 or mRNA:PAV08_REGINAg0386571 or mRNA:PAV08_REGINAg0386511 or mRNA:PAV08_REGINAg0386471 or mRNA:PAV01_REGINAg0060761 or mRNA:PAV06_REGINAg0295061 or mRNA:PAV08_REGINAg0386571 or mRNA:PAV01_REGINAg0060741 or mRNA:PAV01_REGINAg0060761 or mRNA:PAV08_REGINAg0386511 or mRNA:PAV08_REGINAg0386471 or mRNA:PAV01_REGINAg0065091.
- 3-Methyl-2-oxopentanoate + Lipoamide => S-(2-Methylbutanoyl)-dihydrolipoamide + CO2_c in the cytosol. 2-oxoisovalerate dehydrogenase, putative / 3-methyl-2-oxobutanoate dehydrogenase, putative / branched-chain alpha-keto acid dehydrogenase E1 alpha subunit, putative (EC 1.2.4.4), encoded by mRNA:PAV04_REGINAg0225981.
- 3-Methyl-2-oxobutanoic acid + Thiamin diphosphate_c => 2-Methyl-1-hydroxypropyl-ThPP + CO2_c in the cytosol. 2-oxoisovalerate dehydrogenase, putative / 3-methyl-2-oxobutanoate dehydrogenase, putative / branched-chain alpha-keto acid dehydrogenase E1 alpha subunit, putative (EC 1.2.4.4), encoded by mRNA:PAV04_REGINAg0225981.
- Enzyme N6-(lipoyl)lysine + 2-Methyl-1-hydroxypropyl-ThPP => [Dihydrolipoyllysine-residue (2-methylpropanoyl)transferase] S-(2-methylpropanoyl)dihydrolipoyllysine + Thiamin diphosphate_c in the cytosol. 2-oxoisovalerate dehydrogenase, putative / 3-methyl-2-oxobutanoate dehydrogenase, putative / branched-chain alpha-keto acid dehydrogenase E1 alpha subunit, putative (EC 1.2.4.4), encoded by mRNA:PAV04_REGINAg0225981.
- 4-Methyl-2-oxopentanoate + Thiamin diphosphate_c => 3-Methyl-1-hydroxybutyl-ThPP + CO2_c in the cytosol. 2-oxoisovalerate dehydrogenase, putative / 3-methyl-2-oxobutanoate dehydrogenase, putative / branched-chain alpha-keto acid dehydrogenase E1 alpha subunit, putative (EC 1.2.4.4), encoded by mRNA:PAV04_REGINAg0225981.
- 3-Methyl-1-hydroxybutyl-ThPP + Enzyme N6-(lipoyl)lysine => [Dihydrolipoyllysine-residue (2-methylpropanoyl)transferase] S-(3-methylbutanoyl)dihydrolipoyllysine + Thiamin diphosphate_c in the cytosol. 2-oxoisovalerate dehydrogenase, putative / 3-methyl-2-oxobutanoate dehydrogenase, putative / branched-chain alpha-keto acid dehydrogenase E1 alpha subunit, putative (EC 1.2.4.4), encoded by mRNA:PAV04_REGINAg0225981.
- (S)-3-Methyl-2-oxopentanoic acid + Thiamin diphosphate_c => 2-Methyl-1-hydroxybutyl-ThPP + CO2_c in the cytosol. 2-oxoisovalerate dehydrogenase, putative / 3-methyl-2-oxobutanoate dehydrogenase, putative / branched-chain alpha-keto acid dehydrogenase E1 alpha subunit, putative (EC 1.2.4.4), encoded by mRNA:PAV04_REGINAg0225981.
- 2-Methyl-1-hydroxybutyl-ThPP + Enzyme N6-(lipoyl)lysine => [Dihydrolipoyllysine-residue (2-methylpropanoyl)transferase] S-(2-methylbutanoyl)dihydrolipoyllysine + Thiamin diphosphate_c in the cytosol. 2-oxoisovalerate dehydrogenase, putative / 3-methyl-2-oxobutanoate dehydrogenase, putative / branched-chain alpha-keto acid dehydrogenase E1 alpha subunit, putative (EC 1.2.4.4), encoded by mRNA:PAV04_REGINAg0225981.

Subsystem: Valine, leucine and isoleucine degradation